# Fatty acid metabolism - Microbacterium aurugineum
KEGG pathway maug01212
Organism: Microbacterium aurugineum (Prokaryotes > Bacteria > Actinomycetota > Microbacterium)
Projected from a reference pathway through KEGG orthologs, so not all of it need apply to this organism.
Class: Pathway map

beta-Oxidation (module M00087, partly present)
1) Palmitoyl-CoA => trans-Hexadec-2-enoyl-CoA. Palmitoyl-CoA + FAD <=> trans-Hexadec-2-enoyl-CoA + FADH2 (R01279, EC 1.3.3.6, 1.3.8.7). Catalysed by acyl-CoA oxidase: KV397_14480; acyl-CoA dehydrogenase: KV397_14560.
2) trans-Hexadec-2-enoyl-CoA <=> (S)-3-Hydroxyhexadecanoyl-CoA. (S)-3-Hydroxyhexadecanoyl-CoA <=> trans-Hexadec-2-enoyl-CoA + H2O (R04738, EC 4.2.1.17). Catalysed by enoyl-CoA hydratase: KV397_01995.
3) (S)-3-Hydroxyhexadecanoyl-CoA <=> 3-Oxopalmitoyl-CoA. Reaction R04737. No gene is listed for this step.
4) 3-Oxopalmitoyl-CoA <=> Tetradecanoyl-CoA + Acetyl-CoA. Tetradecanoyl-CoA + Acetyl-CoA <=> CoA + 3-Oxopalmitoyl-CoA (R03991, EC 2.3.1.16). Catalysed by acetyl-CoA acyltransferase: KV397_02030, KV397_07650.
5) Tetradecanoyl-CoA => trans-Tetradec-2-enoyl-CoA. Tetradecanoyl-CoA + FAD <=> trans-Tetradec-2-enoyl-CoA + FADH2 (R03990, EC 1.3.3.6, 1.3.8.7). Catalysed by acyl-CoA oxidase: KV397_14480; acyl-CoA dehydrogenase: KV397_14560.
6) trans-Tetradec-2-enoyl-CoA <=> (S)-3-Hydroxytetradecanoyl-CoA. (S)-3-Hydroxytetradecanoyl-CoA <=> trans-Tetradec-2-enoyl-CoA + H2O (R04740, EC 4.2.1.17). Catalysed by enoyl-CoA hydratase: KV397_01995.
7) (S)-3-Hydroxytetradecanoyl-CoA <=> 3-Oxotetradecanoyl-CoA. Reaction R04739. No gene is listed for this step.
8) 3-Oxotetradecanoyl-CoA <=> Lauroyl-CoA + Acetyl-CoA. Lauroyl-CoA + Acetyl-CoA <=> CoA + 3-Oxotetradecanoyl-CoA (R03858, EC 2.3.1.16). Catalysed by acetyl-CoA acyltransferase: KV397_02030, KV397_07650.
9) Lauroyl-CoA => 2-trans-Dodecenoyl-CoA. Lauroyl-CoA + FAD <=> 2-trans-Dodecenoyl-CoA + FADH2 (R03857, EC 1.3.3.6, 1.3.8.7). Catalysed by acyl-CoA oxidase: KV397_14480; acyl-CoA dehydrogenase: KV397_14560.
10) 2-trans-Dodecenoyl-CoA <=> (S)-3-Hydroxydodecanoyl-CoA. (S)-3-Hydroxydodecanoyl-CoA <=> 2-trans-Dodecenoyl-CoA + H2O (R04170, EC 4.2.1.17). Catalysed by enoyl-CoA hydratase: KV397_01995.
11) (S)-3-Hydroxydodecanoyl-CoA <=> 3-Oxododecanoyl-CoA. Reaction R04741. No gene is listed for this step.
12) 3-Oxododecanoyl-CoA <=> Decanoyl-CoA + Acetyl-CoA. Decanoyl-CoA + Acetyl-CoA <=> CoA + 3-Oxododecanoyl-CoA (R04742, EC 2.3.1.16). Catalysed by acetyl-CoA acyltransferase: KV397_02030, KV397_07650.
13) Decanoyl-CoA => trans-Dec-2-enoyl-CoA. Decanoyl-CoA + FAD <=> trans-Dec-2-enoyl-CoA + FADH2 (R04754, EC 1.3.3.6, 1.3.8.7). Catalysed by acyl-CoA oxidase: KV397_14480; acyl-CoA dehydrogenase: KV397_14560.
14) trans-Dec-2-enoyl-CoA <=> (S)-Hydroxydecanoyl-CoA. (S)-Hydroxydecanoyl-CoA <=> trans-Dec-2-enoyl-CoA + H2O (R04744, EC 4.2.1.17). Catalysed by enoyl-CoA hydratase: KV397_01995.
15) (S)-Hydroxydecanoyl-CoA <=> 3-Oxodecanoyl-CoA. Reaction R04743. No gene is listed for this step.
16) 3-Oxodecanoyl-CoA <=> Octanoyl-CoA + Acetyl-CoA. Octanoyl-CoA + Acetyl-CoA <=> CoA + 3-Oxodecanoyl-CoA (R03778, EC 2.3.1.16). Catalysed by acetyl-CoA acyltransferase: KV397_02030, KV397_07650.
17) Octanoyl-CoA => trans-Oct-2-enoyl-CoA. Octanoyl-CoA + FAD <=> trans-Oct-2-enoyl-CoA + FADH2 (R03777, EC 1.3.3.6, 1.3.8.7). Catalysed by acyl-CoA oxidase: KV397_14480; acyl-CoA dehydrogenase: KV397_14560.
18) trans-Oct-2-enoyl-CoA <=> (S)-3-Hydroxyoctanoyl-CoA. (S)-3-Hydroxyoctanoyl-CoA <=> trans-Oct-2-enoyl-CoA + H2O (R04746, EC 4.2.1.17). Catalysed by enoyl-CoA hydratase: KV397_01995.
19) (S)-3-Hydroxyoctanoyl-CoA <=> 3-Oxooctanoyl-CoA. Reaction R04745. No gene is listed for this step.
20) 3-Oxooctanoyl-CoA <=> Hexanoyl-CoA + Acetyl-CoA. Hexanoyl-CoA + Acetyl-CoA <=> CoA + 3-Oxooctanoyl-CoA (R04747, EC 2.3.1.16). Catalysed by acetyl-CoA acyltransferase: KV397_02030, KV397_07650.
21) Hexanoyl-CoA => trans-Hex-2-enoyl-CoA. Hexanoyl-CoA + FAD <=> trans-Hex-2-enoyl-CoA + FADH2 (R04751, EC 1.3.3.6, 1.3.8.7). Catalysed by acyl-CoA oxidase: KV397_14480; acyl-CoA dehydrogenase: KV397_14560.
22) trans-Hex-2-enoyl-CoA <=> (S)-Hydroxyhexanoyl-CoA. (S)-Hydroxyhexanoyl-CoA <=> trans-Hex-2-enoyl-CoA + H2O (R04749, EC 4.2.1.17). Catalysed by enoyl-CoA hydratase: KV397_01995.
23) (S)-Hydroxyhexanoyl-CoA <=> 3-Oxohexanoyl-CoA. Reaction R04748. No gene is listed for this step.
24) 3-Oxohexanoyl-CoA <=> Butanoyl-CoA + Acetyl-CoA. Acetyl-CoA + Butanoyl-CoA <=> CoA + 3-Oxohexanoyl-CoA (R01177, EC 2.3.1.16, 2.3.1.9). Catalysed by acetyl-CoA C-acetyltransferase: KV397_09205; acetyl-CoA acyltransferase: KV397_02030, KV397_07650.
25) Butanoyl-CoA <=> Crotonoyl-CoA. Butanoyl-CoA + FAD <=> FADH2 + Crotonoyl-CoA (R01175, EC 1.3.3.6, 1.3.8.7). Catalysed by acyl-CoA oxidase: KV397_14480; acyl-CoA dehydrogenase: KV397_14560.
26) Crotonoyl-CoA <=> (S)-3-Hydroxybutanoyl-CoA. (S)-3-Hydroxybutanoyl-CoA <=> Crotonoyl-CoA + H2O (R03026, EC 4.2.1.17). Catalysed by enoyl-CoA hydratase: KV397_01995.
27) (S)-3-Hydroxybutanoyl-CoA <=> Acetoacetyl-CoA. Reaction R01975. No gene is listed for this step.
28) Acetoacetyl-CoA <=> Acetyl-CoA. 2 Acetyl-CoA <=> CoA + Acetoacetyl-CoA (R00238, EC 2.3.1.16, 2.3.1.9). Catalysed by acetyl-CoA C-acetyltransferase: KV397_09205; acetyl-CoA acyltransferase: KV397_02030, KV397_07650.

Fatty acid biosynthesis, initiation (module M00082, partly present)
1) Acetyl-CoA => Malonyl-CoA. ATP + Acetyl-CoA + HCO3- <=> ADP + Orthophosphate + Malonyl-CoA (R00742, EC 6.4.1.2). Catalysed by acetyl-CoA/propionyl-CoA/long-chain acyl-CoA carboxylase, biotin carboxylase, biotin carboxyl carrier protein: KV397_05345, KV397_14930.
2) Malonyl-CoA => Malonyl-[acyl-carrier protein]. Malonyl-CoA + Acyl-carrier protein <=> CoA + Malonyl-[acyl-carrier protein] (R01626, EC 2.3.1.39). Catalysed by [acyl-carrier-protein] S-malonyltransferase: KV397_07360.
3) From the substrate of step 1: Acetyl-CoA => Acetyl-[acyl-carrier protein]. Reaction R01624. No gene is listed for this step.
4) Acetyl-[acyl-carrier protein] + Malonyl-[acyl-carrier protein] => Acetoacetyl-[acp]. Acetyl-[acyl-carrier protein] + Malonyl-[acyl-carrier protein] <=> Acetoacetyl-[acp] + CO2 + Acyl-carrier protein (R04355, EC 2.3.1.179). Catalysed by 3-oxoacyl-[acyl-carrier-protein] synthase II: KV397_07345.
* Alternative to steps 3-4: Acetyl-CoA + Malonyl-[acyl-carrier protein] => Acetoacetyl-[acp]. Acetyl-CoA + Malonyl-[acyl-carrier protein] <=> Acetoacetyl-[acp] + CoA + CO2 (R10707, EC 2.3.1.180). Catalysed by 3-oxoacyl-[acyl-carrier-protein] synthase III: KV397_07355.

Further reactions
* Acetoacetyl-[acp] => (3R)-3-Hydroxybutanoyl-[acyl-carrier protein]. (3R)-3-Hydroxybutanoyl-[acyl-carrier protein] + NADP+ <=> Acetoacetyl-[acp] + NADPH + H+ (R04533, EC 1.1.1.100). Catalysed by 3-oxoacyl-[acyl-carrier protein] reductase: KV397_07275, KV397_11550.
* Butyryl-[acp] + Malonyl-[acyl-carrier protein] => 3-Oxohexanoyl-[acp]. Butyryl-[acp] + Malonyl-[acyl-carrier protein] <=> 3-Oxohexanoyl-[acp] + CO2 + Acyl-carrier protein (R04952, EC 2.3.1.179). Catalysed by 3-oxoacyl-[acyl-carrier-protein] synthase II: KV397_07345.
* 3-Oxohexanoyl-[acp] => (3R)-3-Hydroxyhexanoyl-[acyl-carrier protein]. (3R)-3-Hydroxyhexanoyl-[acyl-carrier protein] + NADP+ <=> 3-Oxohexanoyl-[acp] + NADPH + H+ (R04953, EC 1.1.1.100). Catalysed by 3-oxoacyl-[acyl-carrier protein] reductase: KV397_07275, KV397_11550.
* Hexanoyl-[acp] + Malonyl-[acyl-carrier protein] => 3-Oxooctanoyl-[acp]. Hexanoyl-[acp] + Malonyl-[acyl-carrier protein] <=> 3-Oxooctanoyl-[acp] + CO2 + Acyl-carrier protein (R04957, EC 2.3.1.179). Catalysed by 3-oxoacyl-[acyl-carrier-protein] synthase II: KV397_07345.
* 3-Oxooctanoyl-[acp] => (3R)-3-Hydroxyoctanoyl-[acyl-carrier protein]. (3R)-3-Hydroxyoctanoyl-[acyl-carrier protein] + NADP+ <=> 3-Oxooctanoyl-[acp] + NADPH + H+ (R04536, EC 1.1.1.100). Catalysed by 3-oxoacyl-[acyl-carrier protein] reductase: KV397_07275, KV397_11550.
* Octanoyl-[acp] + Malonyl-[acyl-carrier protein] => 3-Oxodecanoyl-[acp]. Octanoyl-[acp] + Malonyl-[acyl-carrier protein] <=> 3-Oxodecanoyl-[acp] + CO2 + Acyl-carrier protein (R04960, EC 2.3.1.179). Catalysed by 3-oxoacyl-[acyl-carrier-protein] synthase II: KV397_07345.
* 3-Oxodecanoyl-[acp] => (3R)-3-Hydroxydecanoyl-[acyl-carrier protein]. (3R)-3-Hydroxydecanoyl-[acyl-carrier protein] + NADP+ <=> 3-Oxodecanoyl-[acp] + NADPH (R04534, EC 1.1.1.100). Catalysed by 3-oxoacyl-[acyl-carrier protein] reductase: KV397_07275, KV397_11550.
* Decanoyl-[acp] + Malonyl-[acyl-carrier protein] => 3-Oxododecanoyl-[acp]. Decanoyl-[acp] + Malonyl-[acyl-carrier protein] <=> 3-Oxododecanoyl-[acp] + CO2 + Acyl-carrier protein (R04963, EC 2.3.1.179). Catalysed by 3-oxoacyl-[acyl-carrier-protein] synthase II: KV397_07345.
* 3-Oxododecanoyl-[acp] => (3R)-3-Hydroxydodecanoyl-[acyl-carrier protein]. (3R)-3-Hydroxydodecanoyl-[acyl-carrier protein] + NADP+ <=> 3-Oxododecanoyl-[acp] + NADPH + H+ (R04964, EC 1.1.1.100). Catalysed by 3-oxoacyl-[acyl-carrier protein] reductase: KV397_07275, KV397_11550.
* Dodecanoyl-[acyl-carrier protein] + Malonyl-[acyl-carrier protein] => 3-Oxotetradecanoyl-[acp]. Dodecanoyl-[acyl-carrier protein] + Malonyl-[acyl-carrier protein] <=> 3-Oxotetradecanoyl-[acp] + CO2 + Acyl-carrier protein (R04726, EC 2.3.1.179). Catalysed by 3-oxoacyl-[acyl-carrier-protein] synthase II: KV397_07345.
* 3-Oxotetradecanoyl-[acp] => (3R)-3-Hydroxytetradecanoyl-[acyl-carrier protein]. (3R)-3-Hydroxytetradecanoyl-[acyl-carrier protein] + NADP+ <=> 3-Oxotetradecanoyl-[acp] + NADPH + H+ (R04566, EC 1.1.1.100). Catalysed by 3-oxoacyl-[acyl-carrier protein] reductase: KV397_07275, KV397_11550.
* Tetradecanoyl-[acp] + Malonyl-[acyl-carrier protein] => 3-Oxohexadecanoyl-[acp]. Tetradecanoyl-[acp] + Malonyl-[acyl-carrier protein] <=> 3-Oxohexadecanoyl-[acp] + CO2 + Acyl-carrier protein (R04968, EC 2.3.1.179). Catalysed by 3-oxoacyl-[acyl-carrier-protein] synthase II: KV397_07345.
* 3-Oxohexadecanoyl-[acp] => (3R)-3-Hydroxypalmitoyl-[acyl-carrier protein]. (3R)-3-Hydroxypalmitoyl-[acyl-carrier protein] + NADP+ <=> 3-Oxohexadecanoyl-[acp] + NADPH + H+ (R04543, EC 1.1.1.100). Catalysed by 3-oxoacyl-[acyl-carrier protein] reductase: KV397_07275, KV397_11550.
* (6Z,9Z,12Z,15Z,18Z,21Z)-Tetracosahexaenoyl-CoA => (2E,6Z,9Z,12Z,15Z,18Z,21Z)-Tetracosaheptaenoyl-CoA. (6Z,9Z,12Z,15Z,18Z,21Z)-Tetracosahexaenoyl-CoA + Oxygen <=> (2E,6Z,9Z,12Z,15Z,18Z,21Z)-Tetracosaheptaenoyl-CoA + Hydrogen peroxide (R07934, EC 1.3.3.6). Catalysed by acyl-CoA oxidase: KV397_14480.
* (6Z,9Z,12Z,15Z,18Z)-Tetracosapentaenoyl-CoA => (2E,6Z,9Z,12Z,15Z,18Z)-Tetracosahexaenoyl-CoA. (6Z,9Z,12Z,15Z,18Z)-Tetracosapentaenoyl-CoA + Oxygen <=> (2E,6Z,9Z,12Z,15Z,18Z)-Tetracosahexaenoyl-CoA + Hydrogen peroxide (R07950, EC 1.3.3.6). Catalysed by acyl-CoA oxidase: KV397_14480.
* Hexadecanoic acid => Palmitoyl-CoA. ATP + Hexadecanoic acid + CoA <=> AMP + Palmitoyl-CoA + Diphosphate (R01280, EC 6.2.1.3). Catalysed by long-chain-fatty-acid---CoA ligase: KV397_06185, KV397_08590.
* Hexadecanoyl-[acp] => 3-Oxostearoyl-[acp]. Hexadecanoyl-[acp] + Malonyl-[acyl-carrier protein] <=> 3-Oxostearoyl-[acp] + Acyl-carrier protein + CO2 (R07762, EC 2.3.1.179). Catalysed by 3-oxoacyl-[acyl-carrier-protein] synthase II: KV397_07345.
* 3-Oxostearoyl-[acp] => (3R)-3-Hydroxyoctadecanoyl-[acyl-carrier protein]. 3-Oxostearoyl-[acp] + NADPH + H+ <=> (3R)-3-Hydroxyoctadecanoyl-[acyl-carrier protein] + NADP+ (R07763, EC 1.1.1.100). Catalysed by 3-oxoacyl-[acyl-carrier protein] reductase: KV397_07275, KV397_11550.

Modules complete in this genome
* beta-Oxidation, acyl-CoA synthesis (M00086)
